A KEGG organism pathway
Organism: Alteromonas stellipolaris LMG 21861 (Prokaryotes > Bacteria > other Gammaproteobacteria > Alteromonas) (part 1 of 2)
Genes are placed on KEGG's reference pathway by orthology. The organism may not use every step.

Reaction sequence 1
Step 1: beta-D-Glucose 6-phosphate <=> D-Glucono-1,5-lactone 6-phosphate. beta-D-Glucose 6-phosphate + NADP+ <=> D-Glucono-1,5-lactone 6-phosphate + NADPH + H+ (R02736, EC 1.1.1.363, 1.1.1.49). Catalysed by glucose-6-phosphate 1-dehydrogenase: AVL57_12865. Alternatively: beta-D-Glucose 6-phosphate + NAD+ <=> D-Glucono-1,5-lactone 6-phosphate + NADH + H+ (R10907, EC 1.1.1.363). Catalysed by glucose-6-phosphate 1-dehydrogenase: AVL57_12865.
Step 2: D-Glucono-1,5-lactone 6-phosphate <=> 6-Phospho-D-gluconate. D-Glucono-1,5-lactone 6-phosphate + H2O <=> 6-Phospho-D-gluconate (R02035, EC 3.1.1.31). Catalysed by 6-phosphogluconolactonase: AVL57_12860.
Step 3: 6-Phospho-D-gluconate <=> D-Ribulose 5-phosphate. 6-Phospho-D-gluconate + NADP+ <=> D-Ribulose 5-phosphate + CO2 + NADPH + H+ (R01528, EC 1.1.1.44). Catalysed by 6-phosphogluconate dehydrogenase: AVL57_12815. Alternatively: 6-Phospho-D-gluconate + NAD+ <=> D-Ribulose 5-phosphate + CO2 + NADH + H+ (R10221, EC 1.1.1.343). Catalysed by 6-phosphogluconate dehydrogenase: AVL57_12815.
Step 4: D-Ribulose 5-phosphate <=> D-Xylulose 5-phosphate (R01529, EC 5.1.3.1). Catalysed by ribulose-phosphate 3-epimerase: AVL57_03245.
Step 5: From the product of step 3: D-Ribulose 5-phosphate <=> D-Ribose 5-phosphate. D-Ribose 5-phosphate <=> D-Ribulose 5-phosphate (R01056, EC 5.3.1.6). Catalysed by ribose 5-phosphate isomerase A: AVL57_16180.
Step 6: D-Ribose 5-phosphate + D-Xylulose 5-phosphate <=> Sedoheptulose 7-phosphate + D-Glyceraldehyde 3-phosphate. Sedoheptulose 7-phosphate + D-Glyceraldehyde 3-phosphate <=> D-Ribose 5-phosphate + D-Xylulose 5-phosphate (R01641, EC 2.2.1.1). Catalysed by transketolase: AVL57_05255.
Step 7: Sedoheptulose 7-phosphate + D-Glyceraldehyde 3-phosphate <=> D-Erythrose 4-phosphate + D-Fructose 6-phosphate (R08575, EC 2.2.1.2). Catalysed by transaldolase: AVL57_16585.
Step 8: D-Erythrose 4-phosphate + D-Xylulose 5-phosphate <=> D-Fructose 6-phosphate + D-Glyceraldehyde 3-phosphate. D-Fructose 6-phosphate + D-Glyceraldehyde 3-phosphate <=> D-Erythrose 4-phosphate + D-Xylulose 5-phosphate (R01067, EC 2.2.1.1). Catalysed by transketolase: AVL57_05255.
Step 9: D-Fructose 6-phosphate <=> alpha-D-Glucose 6-phosphate. alpha-D-Glucose 6-phosphate <=> D-Fructose 6-phosphate (R13199, EC 5.3.1.9). Catalysed by glucose-6-phosphate isomerase: AVL57_16590.
Step 10: alpha-D-Glucose 6-phosphate <=> beta-D-Glucose 6-phosphate (R02739, EC 5.1.3.15, 5.3.1.9). Catalysed by glucose-6-phosphate 1-epimerase: AVL57_12840; glucose-6-phosphate isomerase: AVL57_16590.

Reaction sequence 2
Step 1: Oxaloacetate + Propanoyl-CoA <=> 2-Methylcitrate. 2-Methylcitrate + CoA <=> Propanoyl-CoA + Oxaloacetate + H2O (R00931, EC 2.3.3.5). Catalysed by 2-methylcitrate synthase: AVL57_16815.
Step 2: 2-Methylcitrate <=> 2-Methyl-trans-aconitate. 2-Methylcitrate <=> 2-Methyl-trans-aconitate + H2O (R11263, EC 4.2.1.117). Catalysed by 2-methylcitrate dehydratase (2-methyl-trans-aconitate forming): AVL57_16820.
Step 3: 2-Methyl-trans-aconitate <=> (Z)-But-2-ene-1,2,3-tricarboxylate (R11264, EC 5.3.3.-). Catalysed by 2-methylaconitate isomerase: AVL57_16825.
Step 4: (Z)-But-2-ene-1,2,3-tricarboxylate <=> (2S,3R)-3-Hydroxybutane-1,2,3-tricarboxylate. (2S,3R)-3-Hydroxybutane-1,2,3-tricarboxylate <=> (Z)-But-2-ene-1,2,3-tricarboxylate + H2O (R04425, EC 4.2.1.99). Catalysed by aconitate hydratase 2 / 2-methylisocitrate dehydratase: AVL57_04855, AVL57_04865; aconitate hydratase A / 2-methylisocitrate dehydratase: acnA (AVL57_02965).
Step 5: (2S,3R)-3-Hydroxybutane-1,2,3-tricarboxylate <=> Succinate. (2S,3R)-3-Hydroxybutane-1,2,3-tricarboxylate <=> Pyruvate + Succinate (R00409, EC 4.1.3.30). Catalysed by isocitrate/methylisocitrate lyase: AVL57_14840; methylisocitrate lyase: prpB (AVL57_16810).
Step 6: Succinate <=> Fumarate. Quinone + Succinate <=> Hydroquinone + Fumarate (R02164, EC 1.3.5.1). Catalysed by succinate dehydrogenase flavoprotein subunit: sdhA (AVL57_11615); succinate dehydrogenase iron-sulfur subunit: sdhB (AVL57_11610); succinate dehydrogenase cytochrome b subunit: AVL57_11625; succinate dehydrogenase membrane anchor subunit: sdhD (AVL57_11620).
Step 7: Fumarate <=> (S)-Malate. (S)-Malate <=> Fumarate + H2O (R01082, EC 4.2.1.2). Catalysed by fumarate hydratase, class I: AVL57_06185; fumarate hydratase, class II: aspA (AVL57_17040).
Step 8: (S)-Malate <=> Oxaloacetate. (S)-Malate + NAD+ <=> Oxaloacetate + NADH + H+ (R00342, EC 1.1.1.37). Catalysed by malate dehydrogenase: AVL57_18240.

Reaction sequence 3
Step 1: beta-D-Glucose 6-phosphate <=> D-Glucono-1,5-lactone 6-phosphate. Reaction R02736 (AVL57_12865), as in step 1 of reaction sequence 1.
Step 2: D-Glucono-1,5-lactone 6-phosphate <=> 6-Phospho-D-gluconate. Reaction R02035 (AVL57_12860), as in step 2 of reaction sequence 1.
Step 3: 6-Phospho-D-gluconate <=> 2-Dehydro-3-deoxy-6-phospho-D-gluconate. 6-Phospho-D-gluconate <=> 2-Dehydro-3-deoxy-6-phospho-D-gluconate + H2O (R02036, EC 4.2.1.12). Catalysed by phosphogluconate dehydratase: AVL57_12855.
Step 4: 2-Dehydro-3-deoxy-6-phospho-D-gluconate <=> D-Glyceraldehyde 3-phosphate + Pyruvate (R05605, EC 4.1.2.14). Catalysed by 2-dehydro-3-deoxyphosphogluconate aldolase / (4S)-4-hydroxy-2-oxoglutarate aldolase: AVL57_12845, AVL57_17705.

Reaction sequence 4
Step 1: Sulfate <=> Adenylyl sulfate. ATP + Sulfate <=> Diphosphate + Adenylyl sulfate (R00529, EC 2.7.7.4). Catalysed by sulfate adenylyltransferase subunit 1: AVL57_10130; sulfate adenylyltransferase subunit 2: AVL57_10115.
Step 2: Adenylyl sulfate <=> 3'-Phosphoadenylyl sulfate. ATP + Adenylyl sulfate <=> ADP + 3'-Phosphoadenylyl sulfate (R00509, EC 2.7.1.25). Catalysed by adenylylsulfate kinase: AVL57_10120.
Step 3: 3'-Phosphoadenylyl sulfate <=> Sulfite. Thioredoxin + 3'-Phosphoadenylyl sulfate <=> Thioredoxin disulfide + Sulfite + Adenosine 3',5'-bisphosphate (R02021, EC 1.8.4.8). Catalysed by phosphoadenosine phosphosulfate reductase: AVL57_17895.
Step 4: Sulfite <=> Hydrogen sulfide. Hydrogen sulfide + 3 NADP+ + 3 H2O <=> Sulfite + 3 NADPH + 3 H+ (R00858, EC 1.8.1.2). Catalysed by sulfite reductase (NADPH) flavoprotein alpha-component: AVL57_17905, AVL57_19110; sulfite reductase (NADPH) hemoprotein beta-component: AVL57_17900.

Reaction sequence 5
Step 1: Acetyl-CoA <=> Acetyl phosphate. Acetyl-CoA + Orthophosphate <=> CoA + Acetyl phosphate (R00230, EC 2.3.1.8). Catalysed by phosphate acetyltransferase: AVL57_09095.
Step 2: Acetyl phosphate <=> Acetate. ATP + Acetate <=> ADP + Acetyl phosphate (R00315, EC 2.7.2.1). Catalysed by acetate kinase: AVL57_09100.

Reaction sequence 6 (genes listed for only part of it)
Step 1: CO2 + D-Ribulose 1,5-bisphosphate <=> 3-Phospho-D-glycerate. Reaction R00024. No gene is listed for this step.
Step 2: 3-Phospho-D-glycerate <=> 3-Phospho-D-glyceroyl phosphate. ATP + 3-Phospho-D-glycerate <=> ADP + 3-Phospho-D-glyceroyl phosphate (R01512, EC 2.7.2.3). Catalysed by phosphoglycerate kinase: AVL57_05265.
Step 3: 3-Phospho-D-glyceroyl phosphate <=> D-Glyceraldehyde 3-phosphate. D-Glyceraldehyde 3-phosphate + Orthophosphate + NAD+ <=> 3-Phospho-D-glyceroyl phosphate + NADH + H+ (R01061, EC 1.2.1.12). Catalysed by glyceraldehyde 3-phosphate dehydrogenase (phosphorylating): AVL57_12800, AVL57_12835.
Step 4: D-Glyceraldehyde 3-phosphate <=> Glycerone phosphate (R01015, EC 5.3.1.1). Catalysed by triosephosphate isomerase (TIM): AVL57_07510.
Step 5: D-Glyceraldehyde 3-phosphate + Glycerone phosphate <=> D-Fructose 1,6-bisphosphate. D-Fructose 1,6-bisphosphate <=> Glycerone phosphate + D-Glyceraldehyde 3-phosphate (R01068, EC 4.1.2.13). Catalysed by fructose-bisphosphate aldolase, class I: AVL57_05270.
Step 6: D-Fructose 1,6-bisphosphate <=> D-Fructose 6-phosphate. D-Fructose 1,6-bisphosphate + H2O <=> D-Fructose 6-phosphate + Orthophosphate (R00762, EC 3.1.3.11). Catalysed by fructose-1,6-bisphosphatase I: AVL57_02310.
Step 7: D-Fructose 6-phosphate + D-Glyceraldehyde 3-phosphate <=> D-Erythrose 4-phosphate + D-Xylulose 5-phosphate. Reaction R01067 (AVL57_05255), as in step 8 of reaction sequence 1.
Step 8: D-Erythrose 4-phosphate + Glycerone phosphate <=> Sedoheptulose 1,7-bisphosphate. Sedoheptulose 1,7-bisphosphate <=> Glycerone phosphate + D-Erythrose 4-phosphate (R01829, EC 4.1.2.13). Catalysed by fructose-bisphosphate aldolase, class I: AVL57_05270.
Step 9: From the product of step 7: D-Erythrose 4-phosphate + D-Fructose 6-phosphate <=> Sedoheptulose 7-phosphate + D-Glyceraldehyde 3-phosphate. Reaction R08575 (AVL57_16585), as in step 7 of reaction sequence 1.
Step 10: From the product of step 8: Sedoheptulose 1,7-bisphosphate <=> Sedoheptulose 7-phosphate. Reaction R01845. No gene is listed for this step.
Step 11: Sedoheptulose 7-phosphate + D-Glyceraldehyde 3-phosphate <=> D-Ribose 5-phosphate + D-Xylulose 5-phosphate. Reaction R01641 (AVL57_05255), as in step 6 of reaction sequence 1.
Step 12: D-Ribose 5-phosphate <=> D-Ribulose 5-phosphate. Reaction R01056 (AVL57_16180), as in step 5 of reaction sequence 1.
Step 13: From the product of step 11: D-Xylulose 5-phosphate <=> D-Ribulose 5-phosphate. Reaction R01529 (AVL57_03245), as in step 4 of reaction sequence 1.
Step 14: D-Ribulose 5-phosphate <=> D-Ribulose 1,5-bisphosphate. ATP + D-Ribulose 5-phosphate <=> ADP + D-Ribulose 1,5-bisphosphate (R01523, EC 2.7.1.19). Catalysed by phosphoribulokinase: AVL57_20250.

Reaction sequence 7 (genes listed for only part of it)
Step 1: Acetyl-CoA <=> Pyruvate. Reaction R01196 or R10866. No gene is listed for this step.
Step 2: Pyruvate <=> Phosphoenolpyruvate. ATP + Pyruvate + H2O <=> AMP + Phosphoenolpyruvate + Orthophosphate (R00199, EC 2.7.9.2). Catalysed by pyruvate, water dikinase: AVL57_07890.
Step 3: Phosphoenolpyruvate <=> Oxaloacetate. Orthophosphate + Oxaloacetate <=> H2O + Phosphoenolpyruvate + CO2 (R00345, EC 4.1.1.31). Catalysed by phosphoenolpyruvate carboxylase: AVL57_18230.
Step 4: Oxaloacetate <=> (S)-Malate. Reaction R00342 (AVL57_18240), as in step 8 of reaction sequence 2.
Step 5: (S)-Malate <=> Fumarate. Reaction R01082 (AVL57_06185, aspA), as in step 7 of reaction sequence 2.
Step 6: Fumarate <=> Succinate. Reaction R02164 (sdhA, sdhB, AVL57_11625, sdhD), as in step 6 of reaction sequence 2.
Step 7: Succinate <=> Succinyl-CoA. ATP + Succinate + CoA <=> ADP + Orthophosphate + Succinyl-CoA (R00405, EC 6.2.1.5). Catalysed by succinyl-CoA synthetase alpha subunit: AVL57_11590; succinyl-CoA synthetase beta subunit: sucC (AVL57_11595).
Step 8: Succinyl-CoA <=> 2-Oxoglutarate. Reaction R01197. No gene is listed for this step.
Step 9: 2-Oxoglutarate <=> Isocitrate. Isocitrate + NADP+ <=> 2-Oxoglutarate + CO2 + NADPH + H+ (R00267, EC 1.1.1.42). Catalysed by isocitrate dehydrogenase: AVL57_07700.
Step 10: Isocitrate <=> cis-Aconitate. Isocitrate <=> cis-Aconitate + H2O (R01900, EC 4.2.1.3). Catalysed by aconitate hydratase 2 / 2-methylisocitrate dehydratase: AVL57_04855, AVL57_04865; aconitate hydratase A / 2-methylisocitrate dehydratase: acnA.
Step 11: cis-Aconitate <=> Citrate. Citrate <=> cis-Aconitate + H2O (R01325, EC 4.2.1.3). Catalysed by aconitate hydratase 2 / 2-methylisocitrate dehydratase: AVL57_04855, AVL57_04865; aconitate hydratase A / 2-methylisocitrate dehydratase: acnA.
Step 12: Citrate <=> (3S)-Citryl-CoA. Reaction R01322. No gene is listed for this step.
Step 13: (3S)-Citryl-CoA <=> Oxaloacetate + Acetyl-CoA. Reaction R00354. No gene is listed for this step.

Reaction sequence 8 (genes listed for only part of it)
Step 1: Glycine <=> L-Serine. 5,10-Methylenetetrahydrofolate + Glycine + H2O <=> Tetrahydrofolate + L-Serine (R00945, EC 2.1.2.1). Catalysed by glycine hydroxymethyltransferase: glyA (AVL57_01705), glyA (AVL57_14240).
Step 2: L-Serine <=> Hydroxypyruvate. L-Serine + Glyoxylate <=> Hydroxypyruvate + Glycine (R00588, EC 2.6.1.45). Catalysed by alanine-glyoxylate transaminase / serine-glyoxylate transaminase / serine-pyruvate transaminase: AVL57_06235.
Step 3: Hydroxypyruvate <=> D-Glycerate. D-Glycerate + NAD+ <=> Hydroxypyruvate + NADH + H+ (R01388, EC 1.1.1.29). Catalysed by glycerate dehydrogenase: AVL57_20685.
Step 4: D-Glycerate <=> 2-Phospho-D-glycerate. D-Glycerate + ATP <=> 2-Phospho-D-glycerate + ADP (R08572, EC 2.7.1.165). Catalysed by glycerate 2-kinase: AVL57_16840.
Step 5: 2-Phospho-D-glycerate <=> Phosphoenolpyruvate. 2-Phospho-D-glycerate <=> Phosphoenolpyruvate + H2O (R00658, EC 4.2.1.11). Catalysed by enolase 1/2/3: eno (AVL57_05715).
Step 6: Phosphoenolpyruvate <=> Oxaloacetate. Reaction R00345 (AVL57_18230), as in step 3 of reaction sequence 7.
Step 7: Oxaloacetate <=> (S)-Malate. Reaction R00342 (AVL57_18240), as in step 8 of reaction sequence 2.
Step 8: (S)-Malate <=> L-Malyl-CoA. Reaction R01256. No gene is listed for this step.
Step 9: L-Malyl-CoA <=> Glyoxylate. Reaction R00473. No gene is listed for this step.
Step 10: Glyoxylate <=> Glycine. Reaction R00588 (AVL57_06235), as in step 2 of reaction sequence 8.

Reaction sequence 9 (genes listed for only part of it)
Step 1: 5-Amino-6-(1-D-ribitylamino)uracil <=> 5-Amino-5-(4-hydroxybenzyl)-6-(D-ribitylimino)-5,6-dihydrouracil. 5-Amino-6-(1-D-ribitylamino)uracil + L-Tyrosine + S-Adenosyl-L-methionine <=> 5-Amino-5-(4-hydroxybenzyl)-6-(D-ribitylimino)-5,6-dihydrouracil + Iminoglycine + L-Methionine + 5'-Deoxyadenosine (R12161, EC 2.5.1.147). Catalysed by FO synthase: AVL57_01940, AVL57_01945.
Step 2: 5-Amino-5-(4-hydroxybenzyl)-6-(D-ribitylimino)-5,6-dihydrouracil <=> 7,8-Didemethyl-8-hydroxy-5-deazariboflavin. 5-Amino-5-(4-hydroxybenzyl)-6-(D-ribitylimino)-5,6-dihydrouracil + S-Adenosyl-L-methionine <=> 7,8-Didemethyl-8-hydroxy-5-deazariboflavin + Ammonia + L-Methionine + 5'-Deoxyadenosine (R12162, EC 4.3.1.32). Catalysed by FO synthase: AVL57_01940, AVL57_01945.
Step 3: New starting compound: (2S)-2-Phospholactate <=> (2S)-Lactyl-2-diphospho-5'-guanosine. Reaction R09397. No gene is listed for this step.
Step 4: (2S)-Lactyl-2-diphospho-5'-guanosine + 7,8-Didemethyl-8-hydroxy-5-deazariboflavin <=> Coenzyme F420-0. 7,8-Didemethyl-8-hydroxy-5-deazariboflavin + (2S)-Lactyl-2-diphospho-5'-guanosine <=> Coenzyme F420-0 + GMP (R09398, EC 2.7.8.28). Catalysed by LPPG:FO 2-phospho-L-lactate transferase: AVL57_01935.
Step 5: Coenzyme F420-0 <=> Coenzyme F420-1. Coenzyme F420-0 + GTP + L-Glutamate <=> Coenzyme F420-1 + GDP + Orthophosphate (R09399, EC 6.3.2.31). Catalysed by coenzyme F420-0:L-glutamate ligase / coenzyme F420-1:gamma-L-glutamate ligase: AVL57_01925.
Step 6: Coenzyme F420-1 <=> Coenzyme F420. Coenzyme F420-1 + GTP + L-Glutamate <=> Coenzyme F420 + GDP + Orthophosphate (R09400, EC 6.3.2.34). Catalysed by coenzyme F420-0:L-glutamate ligase / coenzyme F420-1:gamma-L-glutamate ligase: AVL57_01925.

Reaction sequence 10 (genes listed for only part of it)
Step 1: D-Galacturonate <=> D-Tagaturonate (R01983, EC 5.3.1.12). Catalysed by glucuronate isomerase: AVL57_13000.
Step 2: D-Tagaturonate <=> D-Altronate. Reaction R02555. No gene is listed for this step.
Step 3: D-Altronate <=> 2-Dehydro-3-deoxy-D-gluconate. D-Altronate <=> 2-Dehydro-3-deoxy-D-gluconate + H2O (R01540, EC 4.2.1.7). Catalysed by altronate hydrolase: AVL57_12995.
Step 4: 2-Dehydro-3-deoxy-D-gluconate <=> 2-Dehydro-3-deoxy-6-phospho-D-gluconate. ATP + 2-Dehydro-3-deoxy-D-gluconate <=> ADP + 2-Dehydro-3-deoxy-6-phospho-D-gluconate (R01541, EC 2.7.1.45). Catalysed by 2-dehydro-3-deoxygluconokinase: AVL57_13010, AVL57_17710.
Step 5: 2-Dehydro-3-deoxy-6-phospho-D-gluconate <=> Pyruvate + D-Glyceraldehyde 3-phosphate. Reaction R05605 (AVL57_12845, AVL57_17705), as in step 4 of reaction sequence 3.

Reaction sequence 11
Step 1: Nitrate <=> Nitrite. Nitrite + Acceptor + H2O <=> Nitrate + Reduced acceptor (R00798, EC 1.7.99.-). Catalysed by assimilatory nitrate reductase catalytic subunit: AVL57_04540.
Step 2: Nitrite <=> Ammonia. Ammonia + 3 NAD+ + 2 H2O <=> Nitrite + 3 NADH + 3 H+ (R00787, EC 1.7.1.15). Catalysed by nitrite reductase (NADH) large subunit: AVL57_04530; nitrite reductase (NADH) small subunit: AVL57_04535.

Further reactions
Acetyl-CoA <=> Malonyl-CoA. ATP + Acetyl-CoA + HCO3- <=> ADP + Orthophosphate + Malonyl-CoA (R00742, EC 6.4.1.2). Catalysed by acetyl-CoA carboxylase, biotin carboxylase subunit: AVL57_20155; acetyl-CoA carboxylase carboxyl transferase subunit alpha: AVL57_06075; acetyl-CoA carboxylase carboxyl transferase subunit beta: AVL57_13460; acetyl-CoA carboxylase biotin carboxyl carrier protein: AVL57_20150.
3-Hydroxypropionyl-CoA <=> Propenoyl-CoA. 3-Hydroxypropionyl-CoA <=> Propenoyl-CoA + H2O (R03045, EC 4.2.1.17). Catalysed by 3-hydroxyacyl-CoA dehydrogenase / enoyl-CoA hydratase / 3-hydroxybutyryl-CoA epimerase: fadJ (AVL57_10050); 3-hydroxyacyl-CoA dehydrogenase / enoyl-CoA hydratase / 3-hydroxybutyryl-CoA epimerase / enoyl-CoA isomerase: fadB (AVL57_03925).
(S)-Methylmalonyl-CoA <=> (R)-Methylmalonyl-CoA. (R)-Methylmalonyl-CoA <=> (S)-Methylmalonyl-CoA (R02765, EC 5.1.99.1). Catalysed by methylmalonyl-CoA/ethylmalonyl-CoA epimerase: AVL57_15720.
Crotonoyl-CoA <=> (S)-3-Hydroxybutanoyl-CoA. (S)-3-Hydroxybutanoyl-CoA <=> Crotonoyl-CoA + H2O (R03026, EC 4.2.1.17). Catalysed by 3-hydroxyacyl-CoA dehydrogenase / enoyl-CoA hydratase / 3-hydroxybutyryl-CoA epimerase: fadJ; 3-hydroxyacyl-CoA dehydrogenase / enoyl-CoA hydratase / 3-hydroxybutyryl-CoA epimerase / enoyl-CoA isomerase: fadB.
(S)-3-Hydroxybutanoyl-CoA <=> Acetoacetyl-CoA. (S)-3-Hydroxybutanoyl-CoA + NAD+ <=> Acetoacetyl-CoA + NADH + H+ (R01975, EC 1.1.1.35). Catalysed by 3-hydroxyacyl-CoA dehydrogenase / enoyl-CoA hydratase / 3-hydroxybutyryl-CoA epimerase: fadJ; 3-hydroxyacyl-CoA dehydrogenase / enoyl-CoA hydratase / 3-hydroxybutyryl-CoA epimerase / enoyl-CoA isomerase: fadB; 3-hydroxyacyl-CoA dehydrogenase: AVL57_12250.
Acetoacetyl-CoA <=> Acetyl-CoA. 2 Acetyl-CoA <=> CoA + Acetoacetyl-CoA (R00238, EC 2.3.1.16, 2.3.1.9). Catalysed by acetyl-CoA C-acetyltransferase: AVL57_08270, AVL57_12245; acetyl-CoA acyltransferase: AVL57_12245, fadA (AVL57_03920), AVL57_10055.
4-Hydroxy-2-oxopentanoate <=> Pyruvate + Acetaldehyde. Acetaldehyde + Pyruvate <=> 4-Hydroxy-2-oxopentanoate (R00750, EC 4.1.3.39). Catalysed by 4-hydroxy 2-oxovalerate aldolase: AVL57_18530.
(2S)-Ethylmalonyl-CoA <=> (2R)-Ethylmalonyl-CoA (R09979, EC 5.1.99.1). Catalysed by methylmalonyl-CoA/ethylmalonyl-CoA epimerase: AVL57_15720.
Oxaloacetate + Acetyl-CoA <=> Citrate. Citrate + CoA <=> Acetyl-CoA + H2O + Oxaloacetate (R00351, EC 2.3.3.1, 2.3.3.5). Catalysed by citrate synthase: gltA (AVL57_11630); 2-methylcitrate synthase: AVL57_16815.
Isocitrate <=> Oxalosuccinate. Isocitrate + NADP+ <=> Oxalosuccinate + NADPH + H+ (R01899, EC 1.1.1.42). Catalysed by isocitrate dehydrogenase: AVL57_07700.
Oxalosuccinate <=> 2-Oxoglutarate. Oxalosuccinate <=> 2-Oxoglutarate + CO2 (R00268, EC 1.1.1.42). Catalysed by isocitrate dehydrogenase: AVL57_07700.
2-Oxoglutarate <=> L-Glutamate. L-Glutamate + NADP+ + H2O <=> 2-Oxoglutarate + Ammonia + NADPH + H+ (R00248, EC 1.4.1.13). Catalysed by glutamate synthase (NADPH) large chain: gltB (AVL57_16880); glutamate synthase (NADPH) small chain: AVL57_16885.
5-Oxopentanoate <=> Glutarate. 5-Oxopentanoate + NAD+ + H2O <=> Glutarate + NADH + H+ (R02401, EC 1.2.1.20). Catalysed by succinate-semialdehyde dehydrogenase / glutarate-semialdehyde dehydrogenase: AVL57_20365.
L-Lysine <=> D-Lysine (R00460, EC 5.1.1.10). Catalysed by amino-acid racemase: AVL57_20505.
(R)-2-Hydroxyglutarate <=> 2-Oxoglutarate (R13036, EC 1.1.-.-). Catalysed by (R)-2-hydroxyglutarate dehydrogenase: AVL57_07745.
trans-Cinnamate <=> cis-3-(3-Carboxyethenyl)-3,5-cyclohexadiene-1,2-diol. trans-Cinnamate + Oxygen + NADH + H+ <=> cis-3-(3-Carboxyethenyl)-3,5-cyclohexadiene-1,2-diol + NAD+ (R06783, EC 1.14.12.19). Catalysed by 3-phenylpropionate/trans-cinnamate dioxygenase ferredoxin reductase component: AVL57_04235.
5-Carboxy-2-pentenoyl-CoA <=> (3S)-3-Hydroxyadipyl-CoA. 5-Carboxy-2-pentenoyl-CoA + H2O <=> (3S)-3-Hydroxyadipyl-CoA (R06942, EC 4.2.1.17). Catalysed by 3-hydroxyacyl-CoA dehydrogenase / enoyl-CoA hydratase / 3-hydroxybutyryl-CoA epimerase: fadJ; 3-hydroxyacyl-CoA dehydrogenase / enoyl-CoA hydratase / 3-hydroxybutyryl-CoA epimerase / enoyl-CoA isomerase: fadB.
(3S)-3-Hydroxyadipyl-CoA <=> 3-Oxoadipyl-CoA. (3S)-3-Hydroxyadipyl-CoA + NAD+ <=> 3-Oxoadipyl-CoA + NADH + H+ (R06941, EC 1.1.1.35). Catalysed by 3-hydroxyacyl-CoA dehydrogenase / enoyl-CoA hydratase / 3-hydroxybutyryl-CoA epimerase: fadJ; 3-hydroxyacyl-CoA dehydrogenase / enoyl-CoA hydratase / 3-hydroxybutyryl-CoA epimerase / enoyl-CoA isomerase: fadB.
3-Oxoadipyl-CoA <=> Succinyl-CoA. Succinyl-CoA + Acetyl-CoA <=> CoA + 3-Oxoadipyl-CoA (R00829, EC 2.3.1.16). Catalysed by acetyl-CoA acyltransferase: AVL57_12245, fadA, AVL57_10055.
Acetate <=> Acetyl-CoA. ATP + Acetate + CoA <=> AMP + Diphosphate + Acetyl-CoA (R00235, EC 6.2.1.1). Catalysed by acetyl-CoA synthetase: AVL57_18365.
10-Formyltetrahydrofolate <=> 5,10-Methenyltetrahydrofolate. 5,10-Methenyltetrahydrofolate + H2O <=> 10-Formyltetrahydrofolate + H+ (R01655, EC 3.5.4.9). Catalysed by methylenetetrahydrofolate dehydrogenase (NADP+) / methenyltetrahydrofolate cyclohydrolase: AVL57_14555.
5,10-Methenyltetrahydrofolate <=> 5,10-Methylenetetrahydrofolate. 5,10-Methylenetetrahydrofolate + NADP+ <=> 5,10-Methenyltetrahydrofolate + NADPH (R01220, EC 1.5.1.5). Catalysed by methylenetetrahydrofolate dehydrogenase (NADP+) / methenyltetrahydrofolate cyclohydrolase: AVL57_14555.
5,10-Methylenetetrahydrofolate <=> 5-Methyltetrahydrofolate. 5-Methyltetrahydrofolate + NAD+ <=> 5,10-Methylenetetrahydrofolate + NADH + H+ (R07168, EC 1.5.1.54). Catalysed by methylenetetrahydrofolate reductase (NADH): metF (AVL57_18895).
Maleamate <=> Maleic acid. Maleic acid + Ammonia <=> Maleamate + H2O (R03540, EC 3.5.1.107). Catalysed by maleamate amidohydrolase: AVL57_15685.
(2R)-3-Sulfolactate <=> 3-Sulfopyruvate. (2R)-3-Sulfolactate + NAD+ <=> 3-Sulfopyruvate + NADH + H+ (R07136, EC 1.1.1.37). Catalysed by malate dehydrogenase: AVL57_18240.
D-Galactonate <=> 2-Dehydro-3-deoxy-D-galactonate. D-Galactonate <=> 2-Dehydro-3-deoxy-D-galactonate + H2O (R03033, EC 4.2.1.6). Catalysed by galactonate dehydratase: AVL57_01770.
L-Aspartate <=> 4-Phospho-L-aspartate. ATP + L-Aspartate <=> ADP + 4-Phospho-L-aspartate (R00480, EC 2.7.2.4). Catalysed by aspartate kinase: AVL57_04875; bifunctional aspartokinase / homoserine dehydrogenase 1: thrA (AVL57_16610).
4-Phospho-L-aspartate <=> L-Aspartate 4-semialdehyde. L-Aspartate 4-semialdehyde + Orthophosphate + NADP+ <=> 4-Phospho-L-aspartate + NADPH + H+ (R02291, EC 1.2.1.11). Catalysed by aspartate-semialdehyde dehydrogenase: AVL57_09650, AVL57_13475.
3-Oxopropanoate <=> Acetyl-CoA. 3-Oxopropanoate + CoA + NAD+ <=> Acetyl-CoA + CO2 + NADH + H+ (R00705, EC 1.2.1.18, 1.2.1.27). Catalysed by malonate-semialdehyde dehydrogenase (acetylating) / methylmalonate-semialdehyde dehydrogenase: AVL57_01810, AVL57_01965.
3-Oxopropanoate <=> Acetyl-CoA. 3-Oxopropanoate + CoA + NADP+ <=> Acetyl-CoA + CO2 + NADPH + H+ (R00706, EC 1.2.1.18). Catalysed by malonate-semialdehyde dehydrogenase (acetylating) / methylmalonate-semialdehyde dehydrogenase: AVL57_01810, AVL57_01965.
D-Fructose 6-phosphate <=> D-Fructose 1,6-bisphosphate. ATP + D-Fructose 6-phosphate <=> ADP + D-Fructose 1,6-bisphosphate (R00756, EC 2.7.1.11). Catalysed by 6-phosphofructokinase 1: AVL57_11380.
Oxaloacetate <=> Phosphoenolpyruvate. ATP + Oxaloacetate <=> ADP + Phosphoenolpyruvate + CO2 (R00341, EC 4.1.1.49). Catalysed by phosphoenolpyruvate carboxykinase (ATP): AVL57_20285.
(S)-Malate <=> Pyruvate + CO2. (S)-Malate + NADP+ <=> Pyruvate + CO2 + NADPH + H+ (R00216, EC 1.1.1.40). Catalysed by malate dehydrogenase (oxaloacetate-decarboxylating)(NADP+): AVL57_18885.
3-(Methylthio)propanoyl-CoA <=> 3-(Methylthio)acryloyl-CoA. 3-(Methylthio)propanoyl-CoA + Acceptor <=> 3-(Methylthio)acryloyl-CoA + Reduced acceptor (R11130, EC 1.3.99.41). Catalysed by 3-(methylsulfanyl)propanoyl-CoA dehydrogenase: AVL57_04615, AVL57_12240.
Acetaldehyde <=> Acetate. Acetaldehyde + NAD+ + H2O <=> Acetate + NADH + H+ (R00710, EC 1.2.1.3). Catalysed by aldehyde dehydrogenase (NAD+): AVL57_03670.
Acetaldehyde <=> Acetate. Acetaldehyde + NADP+ + H2O <=> Acetate + NADPH + H+ (R00711, EC 1.2.1.-). Catalysed by aldehyde dehydrogenase: AVL57_17535.
Glycolaldehyde <=> Glycolate. Glycolaldehyde + NAD+ + H2O <=> Glycolate + NADH + H+ (R01333, EC 1.2.1.21). Catalysed by lactaldehyde dehydrogenase / glycolaldehyde dehydrogenase: AVL57_01765, AVL57_04185.
Glycolate <=> Glyoxylate. Glycolate + NAD+ <=> Glyoxylate + NADH + H+ (R00717, EC 1.1.1.29). Catalysed by glycerate dehydrogenase: AVL57_20685.
Fumarate + Acetoacetate <=> 4-Fumarylacetoacetate. Acetoacetate + Fumarate <=> 4-Fumarylacetoacetate + H2O (R01364, EC 3.7.1.2). Catalysed by fumarylacetoacetate (FAA) hydrolase: AVL57_10685.
(S)-Malate <=> Glyoxylate. (S)-Malate + CoA <=> Acetyl-CoA + H2O + Glyoxylate (R00472, EC 2.3.3.9). Catalysed by malate synthase: AVL57_14850.
Pyruvate <=> Phosphoenolpyruvate. ATP + Pyruvate <=> ADP + Phosphoenolpyruvate (R00200, EC 2.7.1.40). Catalysed by pyruvate kinase: AVL57_12875.
Enolpyruvoyl-2-diphospho-5'-guanosine + 7,8-Didemethyl-8-hydroxy-5-deazariboflavin <=> Dehydro coenzyme F420-0. Enolpyruvoyl-2-diphospho-5'-guanosine + 7,8-Didemethyl-8-hydroxy-5-deazariboflavin <=> GMP + Dehydro coenzyme F420-0 (R12648, EC 2.7.8.28). Catalysed by LPPG:FO 2-phospho-L-lactate transferase: AVL57_01935.
Pyruvate <=> Acetyl-CoA. Pyruvate + CoA + NAD+ <=> Acetyl-CoA + CO2 + NADH + H+ (R00209, EC 1.2.1.104). Catalysed by pyruvate dehydrogenase E1 component: aceE (AVL57_16255); dihydrolipoyl dehydrogenase: AVL57_16245; pyruvate dehydrogenase E2 component (dihydrolipoyllysine-residue acetyltransferase): aceF (AVL57_16250).
Succinate semialdehyde <=> Succinate. Succinate semialdehyde + NAD+ + H2O <=> Succinate + NADH + H+ (R00713, EC 1.2.1.16). Catalysed by succinate-semialdehyde dehydrogenase / glutarate-semialdehyde dehydrogenase: AVL57_20365.

The pathway described above: Microbial metabolism in diverse environments - Alteromonas stellipolaris LMG 21861
KEGG pathway asq01120
Class: Pathway map
